A KEGG organism pathway
Organism: Clostridium botulinum B Eklund 17B (NRP) (Prokaryotes > Bacteria > Clostridia > Clostridium)
Projected from a reference pathway through KEGG orthologs, so not all of it need apply to this organism.

Reaction sequence 1:
Step 1: D-Glucose 1-phosphate => dTDP-glucose. dTTP + D-Glucose 1-phosphate <=> Diphosphate + dTDP-glucose (R02328, EC 2.7.7.24). Catalysed by glucose-1-phosphate thymidylyltransferase: rfbA (CLL_A3253).
Step 2: dTDP-glucose => dTDP-4-oxo-6-deoxy-D-glucose. dTDP-glucose <=> dTDP-4-oxo-6-deoxy-D-glucose + H2O (R06513, EC 4.2.1.46). Catalysed by dTDP-glucose 4,6-dehydratase: CLL_A3251.
Step 3: dTDP-4-oxo-6-deoxy-D-glucose <=> dTDP-4-dehydro-beta-L-rhamnose (R06514, EC 5.1.3.13). Catalysed by dTDP-4-dehydrorhamnose 3,5-epimerase: rfbC (CLL_A3252), rfbC (CLL_A3435).
Step 4: dTDP-4-dehydro-beta-L-rhamnose => dTDP-L-rhamnose. dTDP-L-rhamnose + NADP+ <=> dTDP-4-dehydro-beta-L-rhamnose + NADPH + H+ (R02777, EC 1.1.1.133). Catalysed by dTDP-4-dehydrorhamnose reductase: rfbD (CLL_A3249).

The pathway described above: Polyketide sugar unit biosynthesis - Clostridium botulinum B Eklund 17B (NRP)
KEGG pathway cbk00523
Class: Metabolism > Metabolism of terpenoids and polyketides

Modules complete in this genome:
dTDP-L-Rha biosynthesis, Glc-1P => dTDP-L-Rha (M00793)
